Non-homologous end-joining - Mesorhizobium sp. Pch-S
KEGG pathway mesp03450
Organism: Mesorhizobium sp. Pch-S (Prokaryotes > Bacteria > Alphaproteobacteria > Mesorhizobium)
Derived from the reference map by orthology, which does not show that the pathway is active here.
Class: Genetic Information Processing > Replication and repair

[Genes]
C1M53_15875: Ku protein [K10979]
C1M53_15960: Ku protein [K10979]
C1M53_27925: Ku protein [K10979]
C1M53_03955: hypothetical protein [K01971; EC 6.5.1.1]
ligD (C1M53_15955): DNA ligase D [K01971; EC 6.5.1.1]
